# Rhamnolipid Biosynthesis RL(14:1(3-OH,7Z)/14:1(3-OH,5Z)) (PW123758)

Organism: Pseudomonas aeruginosa
Category: Metabolic

## Summary
Rhamnolipids (RL) consist of a fatty acyl moiety composed of a 3-(3-hydroxyalkanoyloxy)alkaloid acid (HAA) and a sugar moiety composed of one or two rhamnose sugars. Rhamnolipids function as surfactants and virulence factors and are involved in biofilm formation and cell motility. The rhamnose sugar component is produced via the dTDP-L-rhamnose biosynthetic pathway which forms dTDP-L-rhamnose from glucose 6-phosphate (G6P) in five steps. First, glucose 6-phosphate is converted into glucose 1-phosphate (G1P) via the enzyme phosphoglucomutase (AlgC). Second, glucose 1-phosphate is converted into dTDP-D-glucose via the enzyme glucose-1-phosphate thymidylyltransferase (RmlA). Third, dTDP-D-glucose is converted into dTDP-4-dehydro-6-deoxy-D-glucose via the enzyme dTDP-glucose 4,6-dehydratase (RmlB). Fourth, dTDP-4-dehydro-6-deoxy-D-glucose is converted into dTDP-4-dehydro-L-rhamnose via the enzyme dTDP-4-dehydrorhamnose 3,5-epimerase (RmlC). Fifth, dTDP-4-dehydro-L-rhamnose is converted into dTDP-L-rhamnose via the enzyme dTDP-4-dehydrorhamnose reductase (RmlD). The HAA component is synthesized from 3-hydroxyacyl-[acyl-carrier protein] diverted from fatty acid biosynthesis via the enzyme 3-(3-hydroxydecanoyloxy)decanoate synthase (RhIA). The final step in rhamnolipid biosynthesis is the formation of the glycosidic link between the rhamnose sugar component and the HAA component. This is accomplished by two rhamnosyltransferases (RhlB and RhlC) which catalyze sequential glycosyl transfer reactions to first form mono-rhamnolipids (via RhIB) and then di-rhamnolipids (via RhIC). RHlA, RHlB, and RHlC are associated with the inner membrane.

## Reactions among these elements
1. 2 (3R)-3-Hydroxyacyl-[acyl-carrier protein]  + Water => HAA(14:1(3-OH,7Z)/14:1(3-OH,5Z)) + Hydrogen Ion + 2 [Acyl-carrier protein]; enzyme: Rhamnosyltransferase subunit A (rhlA)
2. Glucose 6-phosphate <=> Glucose 1-phosphate; enzyme: Phosphomannomutase/phosphoglucomutase (algC)
3. Thymidine 5'-triphosphate + Glucose 1-phosphate => dTDP-D-glucose + Pyrophosphate; enzyme: Glucose-1-phosphate thymidylyltransferase
4. dTDP-D-glucose => dTDP-4-dehydro-6-deoxy-D-glucose + Water; enzyme: dTDP-glucose 4,6-dehydratase
5. dTDP-4-dehydro-6-deoxy-D-glucose <=> dTDP-4-dehydro-β-L-rhamnose; enzyme: dTDP-4-dehydrorhamnose 3,5-epimerase (rmlC)
6. dTDP-4-dehydro-β-L-rhamnose + NADPH + Hydrogen Ion => NADP + dTDP-β-L-rhamnose; enzyme: dTDP-4-Dehydrorhamnose reductase, dTDP-4-dehydrorhamnose reductase

## Proteins
Phosphomannomutase/phosphoglucomutase (algC, P26276); dTDP-4-dehydrorhamnose 3,5-epimerase (rmlC, Q7AYQ8); dTDP-4-dehydrorhamnose 3,5-epimerase (rmlC, Q9HU21); 3-(3-Hydroxydecanoyloxy)decanoate synthase (rhlA, Q51559); Glucose-1-phosphate thymidylyltransferase; dTDP-glucose 4,6-dehydratase; dTDP-4-dehydrorhamnose reductase; Rhamnosyltransferase chain B; Rhamnosyltransferase 2

## Genes in the diagram
rmlA, rmlB, rmlD, rhlB, rhlC

## Metabolites
(3R)-3-Hydroxyacyl-[acyl-carrier protein] ; [ACP]; [Acyl-carrier protein]; diRL(14:1(3-OH,7Z)/14:1(3-OH,5Z)); dTDP-4-dehydro-6-deoxy-D-glucose; dTDP-4-dehydro-β-L-rhamnose; dTDP-D-glucose; dTDP-β-L-rhamnose; Fatty acid; Glucose 1-phosphate; Glucose 6-phosphate; HAA(14:1(3-OH,7Z)/14:1(3-OH,5Z)); Hydrogen Ion; Magnesium; monoRL(14:1(3-OH,7Z)/14:1(3-OH,5Z)); NAD; NADP; NADPH; Pyrophosphate; Thymidine 5'-triphosphate; Water

## References
PMID 16160828, PMID 10521708, PMID 30919102, PMID 28599506, PMID 18326581